One subsystem of AGORA2 Clostridium sp MSTE9, a genome-scale metabolic model of Clostridium sp MSTE9, version 2.01: 15 reactions and 1 gene.

1. Chorismate pyruvate lyase, EC 4.1.3.40
   chorismate → 4-hydroxybenzoate + Pyruvate  (cytosol)
   MetaNetX MNXR1161

2. Hydroxybenzoate octaprenyltransferase, EC 2.5.1.39
   4-hydroxybenzoate + all-trans-Octaprenyl diphosphate → 3-Octaprenyl-4-hydroxybenzoate + Diphosphate  (cytosol)
   MetaNetX MNXR55621

3. Octaprenyl-hydroxybenzoate decarboxylase, EC 4.1.1.-
   3-Octaprenyl-4-hydroxybenzoate + H+ → 2-Octaprenylphenol + CO2  (cytosol)
   MetaNetX MNXR3978

4. 2-Octaprenylphenol hydroxylase (anaerobic)
   2-Octaprenylphenol + 2 ATP + 3 H2O + NAD+ → 2-Octaprenyl-6-hydroxyphenol + 2 ADP + 3 H+ + NADH + 2 phosphate  (cytosol)
   MetaNetX MNXR3981

5. 2-octaprenyl-6-hydroxyphenol methylase, EC 2.1.1.222, 2.1.1.64
   2-Octaprenyl-6-hydroxyphenol + S-Adenosyl-L-methionine → 2-Octaprenyl-6-methoxyphenol + S-Adenosyl-L-homocysteine + H+  (cytosol)
   MetaNetX MNXR3953

6. 2-octaprenyl-6-methoxyphenol hydroxylase (anaerobic), EC 1.14.13.-
   2-Octaprenyl-6-methoxyphenol + 2 ATP + 3 H2O + NAD+ → 2-Octaprenyl-6-methoxy-1,4-benzoquinol + 2 ADP + 3 H+ + NADH + 2 phosphate  (cytosol)

7. 2-Octaprenyl-6-methoxy-benzoquinol methylase, EC 2.1.1.201
   2-Octaprenyl-6-methoxy-1,4-benzoquinol + S-Adenosyl-L-methionine → 2-Octaprenyl-3-methyl-6-methoxy- 1,4-benzoquinol + S-Adenosyl-L-homocysteine + H+  (cytosol)
   MetaNetX MNXR69584

8. 2-Octaprenyl-3-methyl-6-methoxy-1,4-benzoquinol hydroxylase (anaerobic), EC 1.14.13.-
   2-Octaprenyl-3-methyl-6-methoxy- 1,4-benzoquinol + 2 ATP + 3 H2O + NAD+ → 2-Octaprenyl-3-methyl-5-hydroxy-6-methoxy-1,4-benzoquinol + 2 ADP + 3 H+ + NADH + 2 phosphate  (cytosol)
   MetaNetX MNXR69587

9. 3-Dimethylubiquinonol 3-methyltransferase, EC 2.1.1.64
   2-Octaprenyl-3-methyl-5-hydroxy-6-methoxy-1,4-benzoquinol + S-Adenosyl-L-methionine → S-Adenosyl-L-homocysteine + H+ + Ubiquinol-8  (cytosol)
   MetaNetX MNXR1632

10. S-adenosylmethione:2-demthylmenaquinone methyltransferase (menaquinone 7), reversed, EC 2.1.1.163
   S-Adenosyl-L-homocysteine + H+ + Menaquinone 7 → 2-Demethylmenaquinone 7 + S-Adenosyl-L-methionine  (cytosol)
   MetaNetX MNXR81103

11. 1,4-dihydroxy-2-naphthoate polyprenyltransferase, EC 2.5.1.74
   2-Demethylmenaquinone 7 + CO2 + NADH + Diphosphate → 1,4-Dihydroxy-2-naphthoate + all-trans-Heptaprenyl diphosphate + NAD+  (cytosol)
   MetaNetX MNXR79883

12. 1,4-dihydroxy-2-naphthoate octaprenyltransferase, EC 2.5.1.74
   1,4-Dihydroxy-2-naphthoate + H+ + all-trans-Octaprenyl diphosphate → 2-Demethylmenaquinol 8 + CO2 + Diphosphate  (cytosol)
   MetaNetX MNXR55224

13. S-adenosylmethione:2-demthylmenaquinole methyltransferase (menaquinone 8), EC 2.1.1.163
   2-Demethylmenaquinol 8 + S-Adenosyl-L-methionine → S-Adenosyl-L-homocysteine + H+ + Menaquinol 8  (cytosol)
   MetaNetX MNXR710

14. 2-heptaprenyl-1,4-naphthoquinone methyltransferase (EC 2.1.1.163), EC 2.1.1.-
   S-Adenosyl-L-methionine + Demethylphylloquinone ⇌ S-Adenosyl-L-homocysteine + H+ + phylloquinone  (cytosol)
   Genes: HMPREF1141_RS11475
   MetaNetX MNXR74897

15. S-adenosylmethione:2-demthylmenaquinone methyltransferase (menaquinone 8)
   2-Demethylmenaquinone 8 + S-Adenosyl-L-methionine → S-Adenosyl-L-homocysteine + H+ + Menaquinone 8  (cytosol)
   Genes: HMPREF1141_RS11475

Subsystem: Ubiquinone and other terpenoid-quinone biosynthesis